One subsystem of Gut microbiome atlas model msp_0175, a genome-scale metabolic model of Lachnospiraceae bacterium TF01-11 / [Clostridium] sp. CAG:122 (metagenomic species pangenome msp_0175): 19 reactions.
The model file names no subsystems; reactions are grouped by the subsystem or pathway that their identifiers have in BiGG, VMH, KEGG or MetaCyc, so a group may be only a fragment of its pathway.

- H2O + 2-Oxoglutaramate => NH3 + 2-Oxoglutarate in the cytosol. 2-Oxoglutaramate amidohydrolase (EC 3.5.1.3), no gene assigned.
- NADPH + 2-Oxoglutarate + L-Glutamine + H+ => NADP + 2 L-Glutamate in the cytosol. L-Glutamate:NADP+ oxidoreductase (transaminating) (EC 1.4.1.13), no gene assigned.
- ATP + NH3 + L-Glutamate => ADP + Phosphate + L-Glutamine + H+ in the cytosol. L-Glutamate:ammonia ligase (ADP-forming) (EC 6.3.1.2), no gene assigned.
- H2O + L-Glutamine => NH3 + L-Glutamate in the cytosol. L-Glutamine amidohydrolase (EC 3.5.1.2, 3.5.1.38, 6.3.5.5), no gene assigned.
- 2-Oxoglutarate + L-Alanine <=> Pyruvate + L-Glutamate in the cytosol. L-Alanine:2-oxoglutarate aminotransferase (EC 2.6.1.2), no gene assigned.
- L-Alanine + Glyoxalate <=> Pyruvate + Glycine in the cytosol. L-Alanine:glyoxylate aminotransferase (EC 2.6.1.44), no gene assigned.
- NADH + NH3 + Pyruvate + H+ => H2O + NAD + L-Alanine in the cytosol. L-Alanine:NAD+ oxidoreductase (deaminating) (EC 1.4.1.1), no gene assigned.
- L-Glutamate + H+ => CO2 + GABA in the cytosol. L-Glutamate 1-carboxy-lyase (EC 4.1.1.15, 4.1.1.19), no gene assigned.
- 2-Oxoglutarate + GABA <=> L-Glutamate + 4-Oxobutanoate in the cytosol. 4-Aminobutanoate:2-oxoglutarate aminotransferase (EC 2.6.1.19), no gene assigned.
- 2-Oxoglutarate + L-Aspartate <=> L-Glutamate + Oxaloacetate in the cytosol. L-Aspartate:2-oxoglutarate aminotransferase (EC 2.6.1.1), no gene assigned.
- H2O + ATP + L-Aspartate + L-Glutamine => PPi + AMP + L-Glutamate + L-Asparagine in the cytosol. L-aspartate:L-glutamine amido-ligase (AMP-forming) (EC 6.3.5.4), no gene assigned.
- H2O + L-Asparagine => NH3 + L-Aspartate in the cytosol. L-Asparagine amidohydrolase (EC 3.5.1.1, 3.5.1.38), no gene assigned.
- H2O + O2 + L-Aspartate => NH3 + H2O2 + Oxaloacetate in the cytosol. L-Aspartic acid:oxygen oxidoreductase (deaminating) (EC 1.4.3.2, 1.4.3.16), no gene assigned.
- L-Aspartate => NH3 + Fumarate in the cytosol. L-Aspartate ammonia-lyase (EC 3.5.1.38, 4.3.1.1), no gene assigned.
- ATP + L-Aspartate + Citrulline <=> PPi + AMP + L-Argininosuccinate in the cytosol. L-Citrulline:L-aspartate ligase (AMP-forming) (EC 6.3.4.5), no gene assigned.
- L-Argininosuccinate => L-Arginine + Fumarate in the cytosol. N-(L-Argininosuccinate) arginie-lyase (EC 4.3.2.1), no gene assigned.
- L-Glutamine + D-fructose-6-phosphate => L-Glutamate + D-Glucosamine phosphate in the cytosol. L-Glutamine:D-fructose-6-phosphate aminotransferase (hexose (EC 2.6.1.16), no gene assigned.
- NADPH + NH3 + 2-Oxoglutarate + H+ => H2O + NADP + L-Glutamate in the cytosol. L-Glutamate:NADP+ oxidoreductase (deaminating) (EC 1.4.1.3, 1.4.1.4), no gene assigned.
- H2O + 2-Oxosuccinamate => NH3 + Oxaloacetate in the cytosol. 2-Oxosuccinamate amidohydrolase (EC 3.5.1.3), no gene assigned.

Subsystem: Alanine, aspartate and glutamate metabolism